One subsystem of AGORA2 Campylobacter coli RM2228, a genome-scale metabolic model of Campylobacter coli RM2228, version 2.01: 4 reactions and 2 genes.

- Coniferaldehyde + H2O + NADP+ ⇌ Ferulate + 2 H+ + NADPH in the cytosol. Coniferyl aldehyde:NADP oxidoreductase, encoded by CCO_RS01725 or WP_002776103.1.
- Coniferaldehyde + H2O + NAD+ ⇌ Ferulate + 2 H+ + NADH in the cytosol. Coniferyl aldehyde:NAD oxidoreductase, encoded by CCO_RS01725 or WP_002776103.1.
- H2O + NADP+ + Sinapaldehyde ⇌ 2 H+ + NADPH + Sinapate in the cytosol. sinapoyl aldehyde:NADP oxidoreductase, encoded by CCO_RS01725 or WP_002776103.1.
- H2O + NAD+ + Sinapaldehyde ⇌ 2 H+ + NADH + Sinapate in the cytosol. sinapoyl aldehyde:NAD oxidoreductase, encoded by WP_002776103.1 or CCO_RS01725.

Genes: CCO_RS01725, WP_002776103.1

Subsystem: Phenylpropanoid biosynthesis